Ubiquinone and other terpenoid-quinone biosynthesis in Streptococcus mutans OMZ175
Subsystem of 857099.9 (emmamglass/PATHGENN), a genome-scale metabolic model of Streptococcus mutans OMZ175. It holds 11 reactions and 11 genes.
The model file names no subsystems; reactions are grouped by the subsystem or pathway that their identifiers have in BiGG, VMH, KEGG or MetaCyc, so a group may be only a fragment of its pathway.
Identifiers like mii:BTJ40_11310 are KEGG genes, often of other species, which seem to stand in for this genome's matching genes.

reaction | equation | compartment | EC | gene rule | PMID
Nadh:Menaquinone Oxidoreductase | mql7 + NADH + H+ <-> Menaquinol + NAD | cytosol | 1.6.5.2 | mii:BTJ40_11310 or smj:SMULJ23_1215 or smu:SMU_1420 | -
Nadh:Phylloquinone Oxidoreductase | Vitamin K1 + AH2 <-> Phytonadiol + A | cytosol | 1.6.5.2 | mii:BTJ40_11310 or smj:SMULJ23_1215 or smu:SMU_1420 | -
Tyrosine Transaminase | L-Tyrosine + 2-Oxoglutarate <-> p-hydroxyphenylpyruvate + L-Glutamate | cytosol | 2.6.1.1, 2.6.1.5, 2.6.1.57 | mdv:C5Q96_00430 or smu:SMU_1273 or nid:NPIRD3C_1728 | -
4-Hydroxybenzoyl-CoA hydrolase | 4-Hydroxybenzoyl-CoA + H2O -> 4-Hydroxybenzoate + CoA + H+ | cytosol | 3.1.2.23 | bag:Bcoa_1582 | -
R07501 | 2-Methyl-6-phytylquinol + S-Adenosyl-L-methionine -> 2,3-Dimethyl-5-phytylquinol + S-Adenosyl-homocysteine + H+ | cytosol | 2.1.1.-, 2.1.1.295 | laci:CW733_04680 or ral:Rumal_0207 | -
R05614 | 2-Octaprenyl-3-methyl-5-hydroxy-6-methoxy-1,4-benzoquinone + S-Adenosyl-L-methionine <-> Ubiquinone-8 + S-Adenosyl-homocysteine + 3 H+ | cytosol | 2.1.1.64 | fpp:FPB0191_01593 | -
S-Adenosyl-L-Methionine:3-(All-Trans-Octaprenyl)Benzene-1,2-Diol 2-O-Methyltransferase | 2-Octaprenyl-6-hydroxyphenol + S-Adenosyl-L-methionine <-> 2-Octaprenyl-6-methoxyphenol + S-Adenosyl-homocysteine + H+ | cytosol | 2.1.1.222 | fpp:FPB0191_01593 | -
S-Adenosyl-L-Methionine:3-Polyprenylcatechol 1-O-Methyltransferase; | 3-Polyprenylcatechol + S-Adenosyl-L-methionine <-> 2-Polyprenyl-6-methoxyphenol + S-Adenosyl-homocysteine + H+ | cytosol | 2.1.1.-, 2.1.1.222 | fpp:FPB0191_01593 | -
R08781 | 2-Polyprenyl-3-methyl-5-hydroxy-6-methoxy-1,4-benzoquinone + S-Adenosyl-L-methionine <-> S-Adenosyl-homocysteine + Q | cytosol | 2.1.1.114, 2.1.1.64 | fpp:FPB0191_01593 | -
RXN-2562 | delta-Tocopherol + S-Adenosyl-L-methionine -> beta-Tocopherol + S-Adenosyl-homocysteine + H+ | cytosol | 2.1.1.95 | cyb:CYB_2403 | -
S-adenosyl-L-methionine:gamma-tocopherol 5-O-methyltransferase | gamma-Tocopherol + S-Adenosyl-L-methionine -> Vitamin E + S-Adenosyl-homocysteine + H+ | cytosol | 2.1.1.95 | cyb:CYB_2403 | -